puh1_transposed_filled_constrained (YahyaFarooqi/AntiGEM): Amino acids and related molecules
Organism: Bacillus subtilis subsp. subtilis str. 168
11 reactions and 12 genes.
The model file names no subsystems; reactions are grouped by the subsystem or pathway that their identifiers have in BiGG, VMH, KEGG or MetaCyc, so a group may be only a fragment of its pathway.

1. Tetrahydrodipicolinate acetyltransferase (APATi), EC 2.3.1.-, 2.3.1.89
   Acetyl-CoA + H2O + 2,3,4,5-Tetrahydrodipicolinate → N Acetyl L 2 amino 6 oxopimelate + CoA  (cytosol)
   Genes: dapH
   Rhea 13086, 13085; KEGG R04364; MetaNetX MNXR95864

2. Acetyl L L diaminopimelate aminotransferase (APTA1i)
   N Acetyl L 2 amino 6 oxopimelate + L-Glutamate → N6 Acetyl LL 2 6 diaminopimelate + 2-Oxoglutarate  (cytosol)
   Genes: dapX
   MetaNetX MNXR95903

3. N6 acetyl LL 2 6 diaminoheptanedioate amidohydrolase (ADPDA)
   N6 Acetyl LL 2 6 diaminopimelate + H2O ⇌ LL-2,6-Diaminoheptanedioate + Acetate  (cytosol)
   Genes: dapI
   MetaNetX MNXR95477

4. Histidinol phosphate transaminase (HSTPTr), EC 2.6.1.9
   L-Glutamate + 3-(Imidazol-4-yl)-2-oxopropyl phosphate ⇌ 2-Oxoglutarate + H+ + L-Histidinol phosphate  (cytosol)
   Genes: hisH or hisC
   Rhea 23747, 23745; KEGG R03243; MetaNetX MNXR95852

5. Imidazole glycerol 3 phosphate synthase (IG3PS_1), EC 4.1.3.-, 2.4.2.-
   L-Glutamine + 5-[(5-phospho-1-deoxyribulos-1-ylamino)methylideneamino]-1-(5-phosphoribosyl)imidazole-4-carboxamide → 5-Amino-1-(5-Phospho-D-ribosyl)imidazole-4-carboxamide + D-erythro-1-(Imidazol-4-yl)glycerol 3-phosphate + L-Glutamate + 2 H+  (cytosol)
   Genes: hisF
   Rhea 24796, 24794; KEGG R04558; MetaNetX MNXR100811

6. Imidazoleglycerol phosphate dehydratase (IGPDH_1), EC 4.2.1.19
   D-erythro-1-(Imidazol-4-yl)glycerol 3-phosphate + H+ → H2O + 3-(Imidazol-4-yl)-2-oxopropyl phosphate  (cytosol)
   Genes: hisB
   Rhea 11041, 11043; KEGG R03457; MetaNetX MNXR100813

7. Ornithine transacetylase (ORNTAC_1), EC 2.3.1.35
   N2-Acetyl-L-ornithine + L-Glutamate ⇌ N-Acetyl-L-glutamate + L Ornithine  (cytosol)
   Genes: argJ
   Rhea 15349, 15350; KEGG R02282; MetaNetX MNXR102221

8. Ornithine carbamoyltransferase (OCBT_1), EC 2.1.3.3
   Carbamoyl phosphate + L Ornithine ⇌ L-Citrulline + H+ + Phosphate  (cytosol)
   Genes: argF
   Rhea 19514, 19516; KEGG R01398; MetaNetX MNXR102137

9. Isoleucine dehydrogenase (ILEDHr), EC 1.4.1.20, 1.4.1.9
   H2O + L-Isoleucine + NAD+ ⇌ R 2 Oxo 3 methylpentanoate + H+ + NADH + Ammonium  (cytosol)
   Genes: bcd
   MetaNetX MNXR100816

10. Dihydroxy acid dehydratase  2 3 dihydroxy 3 methylpentanoate (DHAD3)
   (R)-2,3-Dihydroxy-3-methylpentanoate → R 2 Oxo 3 methylpentanoate + H2O  (cytosol)
   Genes: ilvD
   MetaNetX MNXR97360

11. Phosphoribosyl AMP cyclohydrolase (PRAMPC_1), EC 3.5.4.19
   H2O + H+ + 1-(5-Phosphoribosyl)-AMP → 1-(5-Phosphoribosyl)-5-[(5-phosphoribosylamino)methylideneamino]imidazole-4-carboxamide  (cytosol)
   Genes: hisIE
   Rhea 20049, 20050; KEGG R04037; MetaNetX MNXR103154